Cardiolipin Biosynthesis CL(10:0/13:0/23:0/25:0) (SMP0177160)

Organism: Homo sapiens
Category: Metabolite Pathway / Metabolic

Summary:
Cardiolipin (CL) is an important component of the inner mitochondrial membrane where it constitutes about 20% of the total lipid composition. It is essential for the optimal function of numerous enzymes that are involved in mitochondrial energy metabolism (Wikipedia). Cardiolipin biosynthesis occurs mainly in the mitochondria, but there also exists an alternative synthesis route for CDP-diacylglycerol that takes place in the endoplasmic reticulum. This second route may supplement this pathway. All membrane-localized enzymes are coloured dark green in the image. First, dihydroxyacetone phosphate (or glycerone phosphate) from glycolysis is used by the cytosolic enzyme glycerol-3-phosphate dehydrogenase [NAD(+)] to synthesize sn-glycerol 3-phosphate. Second, the mitochondrial outer membrane enzyme glycerol-3-phosphate acyltransferase esterifies an acyl-group to the sn-1 position of sn-glycerol 3-phosphate to form 1-acyl-sn-glycerol 3-phosphate (lysophosphatidic acid or LPA). Third, the enzyme 1-acyl-sn-glycerol-3-phosphate acyltransferase converts LPA into phosphatidic acid (PA or 1,2-diacyl-sn-glycerol 3-phosphate) by esterifying an acyl-group to the sn-2 position of the glycerol backbone. PA is then transferred to the inner mitochondrial membrane to continue cardiolipin synthesis. Fourth, magnesium-dependent phosphatidate cytidylyltransferase catalyzes the conversion of PA into CDP-diacylglycerol. Fifth, CDP-diacylglycerol--glycerol-3-phosphate 3-phosphatidyltransferase synthesizes phosphatidylglycerophosphate (PGP). Sixth, phosphatidylglycerophosphatase and protein-tyrosine phosphatase dephosphorylates PGP to form phosphatidylglycerol (PG). Last, cardiolipin synthase catalyzes the synthesis of cardiolipin by transferring a phosphatidyl group from a second CDP-diacylglycerol to PG. It requires a divalent metal cation cofactor.

References:
PMID 16678169, PMID 21173190, PMID 22409430, PMID 16460752, PMID 24549054, PMID 7772607, PMID 14702039, PMID 17974005